One subsystem of rBioNetDB (TheMEMOLab/SalmonMicrobialGenomeAtlas_SMGA), a genome-scale metabolic model of an organism or community that the file does not name: 4 reactions.
The model file names no subsystems; reactions are grouped by the subsystem or pathway that their identifiers have in BiGG, VMH, KEGG or MetaCyc, so a group may be only a fragment of its pathway.

reaction | equation | compartment | EC | gene rule | PMID
Aldo-keto reductase family 1, member D1 (delta 4-3-ketosteroid-5-beta-reductase) | NADPH + H+ + 7alpha-Hydroxycholest-4-en-3-one → NADP+ + 7alpha-Hydroxy-5beta-cholestan-3-one | cytosol | 1.3.99.6 | - | -
Aldo-keto reductase family 1, member C4 (chlordecone reductase; 3-alpha hydroxysteroid dehydrogenase, type I; dihydrodiol dehydrogenase 4) | H+ + NADH + 7alpha-Hydroxy-5beta-cholestan-3-one → NAD+ + 3alpha,7alpha-Dihydroxy-5beta-cholestane | cytosol | 1.1.1.50 | - | -
Aldo-keto reductase family 1, member D1 (delta 4-3-ketosteroid-5-beta-reductase) | NADPH + H+ + 7alpha,12alpha-Dihydroxycholest-4-en-3-one → NADP+ + 7alpha,12alpha-Dihydroxy-5beta-cholestan-3-one | cytosol | 1.3.99.6 | - | -
Aldo-keto reductase family 1, member C4 (chlordecone reductase; 3-alpha hydroxysteroid dehydrogenase, type I; dihydrodiol dehydrogenase 4) | H+ + NADH + 7alpha,12alpha-Dihydroxy-5beta-cholestan-3-one → NAD+ + 3alpha,7alpha,12alpha-Trihydroxy-5beta-cholestane | cytosol | 1.1.1.50 | - | -

Subsystem: Bile Acid Biosynthesis